A KEGG organism pathway
Organism: Actinoplanes sp. OR16 (Prokaryotes > Bacteria > Actinomycetota > Actinoplanes)
The steps and any description are KEGG's general ones. This genome's genes are matched to them by orthology.
Only part of this genome's gene assignments is listed here.

Reactions
- dTDP-glucose => dTDP-4-oxo-6-deoxy-D-glucose. dTDP-glucose <=> dTDP-4-oxo-6-deoxy-D-glucose + H2O (R06513, EC 4.2.1.46). Catalysed by dTDP-glucose 4,6-dehydratase: rfbB (ACTI_46970).

Name of this pathway: Biosynthesis of vancomycin group antibiotics - Actinoplanes sp. OR16
KEGG pathway acte01055
Class: Metabolism > Metabolism of terpenoids and polyketides
